CS_bin_14_pep (JianfengLiu1/Biohydrogen_GEMs_iMeta): Butanoate metabolism
Organism: an organism or community that the file does not name
6 reactions and 4 genes.
The model file names no subsystems; reactions are grouped by the subsystem or pathway that their identifiers have in BiGG, VMH, KEGG or MetaCyc, so a group may be only a fragment of its pathway.

1. HCO3 equilibration reaction, EC 4.2.1.1
   CO2 + H2O ⇌ H+ + Bicarbonate  (cytosol)
   Genes: CS_bin_14_GM000691 (can also be spontaneous)

2. HMGL_2
   Hydroxymethylglutaryl CoA → Acetoacetate + Acetyl-CoA  (cytosol)
   Genes: CS_bin_14_GM000881

3. AAAN
   Acetaldehyde + Acetyl-CoA + H+ + NADH ⇌ S-acetoin + CoA + NAD+  (cytosol)
   Genes: CS_bin_14_GM000009

4. Acetoin dehydrogenase, EC 1.1.1.303
   R Acetoin + NAD+ → Diacetyl + H+ + NADH  (cytosol)

5. ACTD_1
   Diacetyl + NADH + H+ → R Acetoin + NAD+  (cytosol)
   Genes: CS_bin_14_GM001712

6. SAOR
   Diacetyl + NADH + H+ → S-acetoin + NAD+  (cytosol)
   Genes: CS_bin_14_GM001712

Genes: CS_bin_14_GM000009, CS_bin_14_GM001712, CS_bin_14_GM000691, CS_bin_14_GM000881